PHLOROGLUCINOL-DEG-PWY in an organism or community that the file does not name
Subsystem of 380_genome (pavan-kumar-s/community_modelling), a genome-scale metabolic model of an organism or community that the file does not name. It holds 5 reactions and 4 genes.

1. Butanoyl-CoA:acetate CoA-transferase (rxn00875_c0), EC 2.8.3.1, 2.8.3.8
   Acetate + Butyryl-CoA ⇌ Acetyl-CoA + Butyrate  (cytosol)
   Genes: (NODE_1_803323_804861 or NODE_2_309905_311470 or NODE_2_478892_480454) and NODE_1_69964_68675

2. Acetoacetyl-CoA:acetate CoA-transferase (rxn00990_c0), EC 2.8.3.1, 2.8.3.8
   Acetate + Acetoacetyl-CoA ⇌ Acetyl-CoA + Acetoacetate  (cytosol)
   Genes: (NODE_1_803323_804861 or NODE_2_309905_311470 or NODE_2_478892_480454) and NODE_1_69964_68675

3. 3-hydroxy-5-oxohexanoyl-CoA:acetate CoA-transferase (rxn07623_c0), EC 2.8.3.1, 2.8.3.8
   H+ + Acetyl-CoA + 3-Hydroxy-5-oxohexanoate ⇌ Acetate + 3-Hydroxy-5-oxohexanoyl-CoA  (cytosol)
   Genes: (NODE_1_803323_804861 or NODE_2_309905_311470 or NODE_2_478892_480454) and NODE_1_69964_68675

4. Acyl-CoA:acetate CoA-transferase (rxn05833_c0), EC 2.8.3.1, 2.8.3.8
   Acetate + Acyl-CoA → H+ + Acetyl-CoA + Alkanate  (cytosol)
   Genes: (NODE_1_803323_804861 or NODE_2_309905_311470 or NODE_2_478892_480454) and NODE_1_69964_68675

5. Acetyl-CoA:hexanoate-CoA transferase (rxn08733_c0), EC 2.8.3.1, 2.8.3.8
   Acetyl-CoA + Hexanoate ⇌ Acetate + Hexanoyl-CoA  (cytosol)
   Genes: (NODE_1_803323_804861 or NODE_2_309905_311470 or NODE_2_478892_480454) and NODE_1_69964_68675